AGORA2 Escherichia coli 99 0815: Nucleotide sugar metabolism
Organism: Escherichia coli 99 0815
6 reactions and 11 genes.

1. GTP:alpha-D-glucose-1-phosphate guanylyltransferase
   D-Glucose 1-phosphate + GTP + H+ -> GDP-glucose + Diphosphate  (cytosol)
   Genes: BC13_RS11860 or WP_000011613.1

2. CDP-3,6-dideoxy-D-glucose 2-epimerase
   CDP-3,6-dideoxy-D-glucose <-> CDP-3,6-dideoxy-D-mannose  (cytosol)
   Genes: BC13_RS03605 or WP_000866672.1

3. ADP:glucose-1-phosphate adenylyltransferase
   ADP + D-Glucose 1-phosphate + H+ <-> ADP alpha-D-glucoside(2-) + phosphate  (cytosol)
   Genes: WP_001090366.1

4. Glucose-1-Phosphate Thymidylyltransferase, EC 2.7.7.24
   dTTP + D-Glucose 1-phosphate + H+ -> dTDP-glucose(2-) + Diphosphate  (cytosol)
   Genes: BC13_RS03590 or WP_000676061.1

5. DTDPglucose 4, 6-Dehydratase, EC 4.2.1.46
   dTDP-glucose(2-) -> dTDP-4-dehydro-6-deoxy-alpha-D-glucose(2-) + H2O  (cytosol)
   Genes: WP_001226597.1 or BC13_RS03595

6. ATP:D-ribose-5-phosphate 1-phosphotransferase
   ATP + alpha-D-Ribose 5-phosphate <-> ADP + H+ + D-Ribose 1,5-bisphosphate  (cytosol)
   Genes: BC13_RS16970 or WP_000068079.1